Metabolic pathways - Companilactobacillus farciminis (part 2 of 4)
KEGG pathway lfm01100
Organism: Companilactobacillus farciminis (Prokaryotes > Bacteria > Bacilli > Companilactobacillus)
Derived from the reference map by orthology, which does not show that the pathway is active here.

[Lysine biosynthesis, succinyl-DAP pathway, aspartate => lysine (module M00016, partly present)]
Step 6: N-Succinyl-2-L-amino-6-oxoheptanedioate <=> N-Succinyl-LL-2,6-diaminoheptanedioate. N-Succinyl-LL-2,6-diaminoheptanedioate + 2-Oxoglutarate <=> N-Succinyl-2-L-amino-6-oxoheptanedioate + L-Glutamate (R04475, EC 2.6.1.17). Catalysed by acetylornithine/N-succinyldiaminopimelate aminotransferase: argD.
Step 7: N-Succinyl-LL-2,6-diaminoheptanedioate <=> LL-2,6-Diaminoheptanedioate. N-Succinyl-LL-2,6-diaminoheptanedioate + H2O <=> Succinate + LL-2,6-Diaminoheptanedioate (R02734, EC 3.5.1.18). Catalysed by succinyl-diaminopimelate desuccinylase: LF20184_06365, LF20184_07575.
Step 8: LL-2,6-Diaminoheptanedioate <=> meso-2,6-Diaminoheptanedioate. Reaction R02735 (LF20184_04370), as in step 8 of module M00525.
Step 9: meso-2,6-Diaminoheptanedioate <=> L-Lysine. Reaction R00451 (LF20184_04380), as in step 9 of module M00525.

[Reductive pentose phosphate cycle (Calvin cycle) (module M00165, partly present)]
Step 1: CO2 + D-Ribulose 1,5-bisphosphate <=> 3-Phospho-D-glycerate. Reaction R00024. No gene is listed for this step.
Step 2: 3-Phospho-D-glycerate <=> 3-Phospho-D-glyceroyl phosphate. Reaction R01512 (LF20184_03935), as in step 7 of module M00001.
Step 3: 3-Phospho-D-glyceroyl phosphate <=> D-Glyceraldehyde 3-phosphate. Reaction R01061 (LF20184_03930), as in step 6 of module M00001.
Step 4: D-Glyceraldehyde 3-phosphate <=> Glycerone phosphate. Reaction R01015 (LF20184_00550, LF20184_03940), as in step 5 of module M00001.
Step 5: D-Glyceraldehyde 3-phosphate + Glycerone phosphate <=> D-Fructose 1,6-bisphosphate. Reaction R01068 (LF20184_00545, LF20184_03100), as in step 4 of module M00001.
Step 6: D-Fructose 1,6-bisphosphate <=> D-Fructose 6-phosphate. D-Fructose 1,6-bisphosphate + H2O <=> D-Fructose 6-phosphate + Orthophosphate (R00762, EC 3.1.3.11). Catalysed by fructose-1,6-bisphosphatase III: LF20184_05890, LF20184_11525.
Step 7: D-Fructose 6-phosphate + D-Glyceraldehyde 3-phosphate <=> D-Erythrose 4-phosphate + D-Xylulose 5-phosphate. Reaction R01067. No gene is listed for this step.
Step 8: D-Erythrose 4-phosphate + Glycerone phosphate <=> Sedoheptulose 1,7-bisphosphate. Sedoheptulose 1,7-bisphosphate <=> Glycerone phosphate + D-Erythrose 4-phosphate (R01829, EC 4.1.2.13). Catalysed by fructose-bisphosphate aldolase, class II: LF20184_00545, LF20184_03100.
Step 9: From the product of step 7: D-Erythrose 4-phosphate + D-Fructose 6-phosphate <=> Sedoheptulose 7-phosphate + D-Glyceraldehyde 3-phosphate. Reaction R08575. No gene is listed for this step.
Step 10: From the product of step 8: Sedoheptulose 1,7-bisphosphate <=> Sedoheptulose 7-phosphate. Reaction R01845. No gene is listed for this step.
Step 11: Sedoheptulose 7-phosphate + D-Glyceraldehyde 3-phosphate <=> D-Ribose 5-phosphate + D-Xylulose 5-phosphate. Reaction R01641. No gene is listed for this step.
Step 12: D-Ribose 5-phosphate <=> D-Ribulose 5-phosphate. Reaction R01056 (LF20184_00520, LF20184_09795), as in step 5 of module M00004.
Step 13: From the product of step 11: D-Xylulose 5-phosphate <=> D-Ribulose 5-phosphate. Reaction R01529 (LF20184_05355), as in step 4 of module M00004.
Step 14: D-Ribulose 5-phosphate <=> D-Ribulose 1,5-bisphosphate. Reaction R01523. No gene is listed for this step.

[Methionine biosynthesis, aspartate => homoserine => methionine (module M00017, partly present)]
Step 1: L-Aspartate <=> 4-Phospho-L-aspartate. Reaction R00480 (LF20184_04375, LF20184_09985), as in step 1 of module M00018.
Step 2: 4-Phospho-L-aspartate <=> L-Aspartate 4-semialdehyde. Reaction R02291 (LF20184_04410), as in step 2 of module M00018.
Step 3: L-Aspartate 4-semialdehyde <=> L-Homoserine. Reaction R01773 (LF20184_09990), as in step 3 of module M00018. Alternatively: Reaction R01775 (LF20184_09990), as in step 3 of module M00018.
Step 4: L-Homoserine <=> O-Succinyl-L-homoserine. Reaction R01777. No gene is listed for this step.
Step 5: O-Succinyl-L-homoserine <=> L-Cystathionine. Reaction R03260. No gene is listed for this step.
Step 6: From the product of step 3: L-Homoserine <=> O-Phospho-L-homoserine. Reaction R01771 (LF20184_10000), as in step 4 of module M00018.
Step 7: O-Phospho-L-homoserine <=> L-Cystathionine. Reaction R13363. No gene is listed for this step.
Step 8: L-Cystathionine <=> L-Homocysteine. L-Cystathionine + H2O <=> L-Homocysteine + Ammonia + Pyruvate (R01286, EC 4.4.1.13). Catalysed by cysteine-S-conjugate beta-lyase: LF20184_00875, LF20184_05385; cysteine-S-conjugate beta-lyase: LF20184_08395, LF20184_12200.
Step 9: L-Homocysteine <=> L-Methionine. 5-Methyltetrahydropteroyltri-L-glutamate + L-Homocysteine <=> Tetrahydropteroyltri-L-glutamate + L-Methionine (R04405, EC 2.1.1.14). Catalysed by 5-methyltetrahydropteroyltriglutamate--homocysteine methyltransferase: LF20184_02335.

[De novo pyrimidine biosynthesis, glutamine (+ PRPP) => UMP (module M00051, partly present)]
Step 1: L-Glutamine <=> Carbamoyl phosphate. 2 ATP + L-Glutamine + HCO3- + H2O <=> 2 ADP + Orthophosphate + L-Glutamate + Carbamoyl phosphate (R00575, EC 6.3.5.5). Catalysed by carbamoyl-phosphate synthase large subunit: LF20184_01450, LF20184_06700; carbamoyl-phosphate synthase small subunit: LF20184_01445, LF20184_06695.
Step 2: Carbamoyl phosphate <=> N-Carbamoyl-L-aspartate. Carbamoyl phosphate + L-Aspartate <=> Orthophosphate + N-Carbamoyl-L-aspartate (R01397, EC 2.1.3.2). Catalysed by aspartate carbamoyltransferase catalytic subunit: LF20184_07625.
Step 3: N-Carbamoyl-L-aspartate <=> (S)-Dihydroorotate. (S)-Dihydroorotate + H2O <=> N-Carbamoyl-L-aspartate (R01993, EC 3.5.2.3). Catalysed by dihydroorotase: LF20184_07620, LF20184_11850.
Step 4: (S)-Dihydroorotate <=> Orotate. (S)-Dihydroorotate + Quinone <=> Orotate + Hydroquinone (R01868, EC 1.3.5.2). Catalysed by dihydroorotate dehydrogenase: LF20184_07605.
Step 5: Orotate + 5-Phospho-alpha-D-ribose 1-diphosphate <=> Orotidine 5'-phosphate. Orotidine 5'-phosphate + Diphosphate <=> Orotate + 5-Phospho-alpha-D-ribose 1-diphosphate (R01870, EC 2.4.2.10). Catalysed by orotate phosphoribosyltransferase: LF20184_07610.
Step 6: Orotidine 5'-phosphate <=> UMP. Orotidine 5'-phosphate <=> UMP + CO2 (R00965, EC 4.1.1.23). Catalysed by orotidine-5'-phosphate decarboxylase: LF20184_07615.

[C5 isoprenoid biosynthesis, mevalonate pathway (module M00095, partly present)]
Step 1: Acetyl-CoA <=> Acetoacetyl-CoA. 2 Acetyl-CoA <=> CoA + Acetoacetyl-CoA (R00238, EC 2.3.1.9). Catalysed by acetyl-CoA C-acetyltransferase: LF20184_03140.
Step 2: Acetoacetyl-CoA + Acetyl-CoA <=> (S)-3-Hydroxy-3-methylglutaryl-CoA. (S)-3-Hydroxy-3-methylglutaryl-CoA + CoA <=> Acetyl-CoA + H2O + Acetoacetyl-CoA (R01978, EC 2.3.3.10). Catalysed by hydroxymethylglutaryl-CoA synthase: LF20184_03150.
Step 3: (S)-3-Hydroxy-3-methylglutaryl-CoA <=> (R)-Mevalonate. Reaction R02082. No gene is listed for this step.
Step 4: (R)-Mevalonate <=> (R)-5-Phosphomevalonate. ATP + (R)-Mevalonate <=> ADP + (R)-5-Phosphomevalonate (R02245, EC 2.7.1.36). Catalysed by mevalonate kinase: LF20184_06590.
Step 5: (R)-5-Phosphomevalonate <=> (R)-5-Diphosphomevalonate. ATP + (R)-5-Phosphomevalonate <=> ADP + (R)-5-Diphosphomevalonate (R03245, EC 2.7.4.2). Catalysed by phosphomevalonate kinase: LF20184_06580.
Step 6: (R)-5-Diphosphomevalonate <=> Isopentenyl diphosphate. ATP + (R)-5-Diphosphomevalonate <=> ADP + Orthophosphate + Isopentenyl diphosphate + CO2 (R01121, EC 4.1.1.33). Catalysed by diphosphomevalonate decarboxylase: LF20184_06585.
Step 7: Isopentenyl diphosphate <=> Dimethylallyl diphosphate (R01123, EC 5.3.3.2). Catalysed by isopentenyl-diphosphate Delta-isomerase: LF20184_06575.

[Tryptophan biosynthesis, chorismate => tryptophan (module M00023, partly present)]
Step 1: Chorismate <=> Anthranilate. Reaction R00985 or R00986. No gene is listed for this step.
Step 2: Anthranilate <=> N-(5-Phospho-D-ribosyl)anthranilate. N-(5-Phospho-D-ribosyl)anthranilate + Diphosphate <=> Anthranilate + 5-Phospho-alpha-D-ribose 1-diphosphate (R01073, EC 2.4.2.18). Catalysed by anthranilate phosphoribosyltransferase: LF20184_10120.
Step 3: N-(5-Phospho-D-ribosyl)anthranilate <=> 1-(2-Carboxyphenylamino)-1-deoxy-D-ribulose 5-phosphate (R03509, EC 5.3.1.24). Catalysed by phosphoribosylanthranilate isomerase: LF20184_10110.
Step 4: 1-(2-Carboxyphenylamino)-1-deoxy-D-ribulose 5-phosphate <=> Indoleglycerol phosphate. 1-(2-Carboxyphenylamino)-1-deoxy-D-ribulose 5-phosphate <=> Indoleglycerol phosphate + CO2 + H2O (R03508, EC 4.1.1.48). Catalysed by indole-3-glycerol phosphate synthase: LF20184_10115.
Step 5: Indoleglycerol phosphate <=> L-Tryptophan. L-Serine + Indoleglycerol phosphate <=> L-Tryptophan + D-Glyceraldehyde 3-phosphate + H2O (R02722, EC 4.2.1.20). Catalysed by tryptophan synthase alpha chain: LF20184_10100; tryptophan synthase beta chain: LF20184_10105.

[Guanine ribonucleotide biosynthesis, IMP => GDP,GTP (module M00050, partly present)]
Step 1: IMP <=> Xanthosine 5'-phosphate. IMP + NAD+ + H2O <=> Xanthosine 5'-phosphate + NADH + H+ (R01130, EC 1.1.1.205). Catalysed by IMP dehydrogenase: LF20184_12210.
Step 2: Xanthosine 5'-phosphate <=> GMP. ATP + Xanthosine 5'-phosphate + Ammonia <=> AMP + Diphosphate + GMP (R01230, EC 6.3.5.2). Catalysed by GMP synthase (glutamine-hydrolysing): LF20184_01110. Alternatively: ATP + Xanthosine 5'-phosphate + L-Glutamine + H2O <=> AMP + Diphosphate + GMP + L-Glutamate (R01231, EC 6.3.5.2). Catalysed by GMP synthase (glutamine-hydrolysing): LF20184_01110.
Step 3: GMP <=> GDP. ATP + GMP <=> ADP + GDP (R00332, EC 2.7.4.8). Catalysed by guanylate kinase: LF20184_00510, LF20184_05315.
Step 4: GDP <=> GTP. Reaction R00330. No gene is listed for this step.

[Deoxyribonucleotide biosynthesis, ADP/GDP/CDP/UDP => dATP/dGTP/dCTP/dUTP (module M00053, partly present)]
Step 1: ADP <=> dADP. dADP + Thioredoxin disulfide + H2O <=> Thioredoxin + ADP (R02017, EC 1.17.4.1). Catalysed by ribonucleoside-diphosphate reductase alpha chain: LF20184_00480; ribonucleoside-diphosphate reductase beta chain: LF20184_00475.
Step 2: dADP <=> dATP. Reaction R01137. No gene is listed for this step.
Step 3: New starting compound: GDP <=> dGDP. dGDP + Thioredoxin disulfide + H2O <=> GDP + Thioredoxin (R02019, EC 1.17.4.1). Catalysed by ribonucleoside-diphosphate reductase alpha chain: LF20184_00480; ribonucleoside-diphosphate reductase beta chain: LF20184_00475.
Step 4: dGDP <=> dGTP. Reaction R01857. No gene is listed for this step.
Step 5: New starting compound: CDP <=> dCDP. dCDP + Thioredoxin disulfide + H2O <=> Thioredoxin + CDP (R02024, EC 1.17.4.1). Catalysed by ribonucleoside-diphosphate reductase alpha chain: LF20184_00480; ribonucleoside-diphosphate reductase beta chain: LF20184_00475.
Step 6: dCDP <=> dCTP. Reaction R02326. No gene is listed for this step.
Step 7: New starting compound: UDP <=> dUDP. dUDP + Thioredoxin disulfide + H2O <=> Thioredoxin + UDP (R02018, EC 1.17.4.1). Catalysed by ribonucleoside-diphosphate reductase alpha chain: LF20184_00480; ribonucleoside-diphosphate reductase beta chain: LF20184_00475.
Step 8: dUDP <=> dUTP. Reaction R02331. No gene is listed for this step.

[Pyrimidine deoxyribonucleotide biosynthesis, UDP => dTTP (module M00938, partly present)]
Step 1: UDP <=> dUDP. Reaction R02018 (LF20184_00480, LF20184_00475), as in step 7 of module M00053.
Step 2: dUDP <=> dUTP. Reaction R02331. No gene is listed for this step.
Step 3: dUTP <=> dUMP. dUTP + H2O <=> dUMP + Diphosphate (R02100, EC 3.6.1.23). Catalysed by dUTP diphosphatase: LF20184_09785.
Step 4: dUMP <=> dTMP. dUMP + 5,10-Methylenetetrahydrofolate <=> Dihydrofolate + dTMP (R02101, EC 2.1.1.45). Catalysed by thymidylate synthase: LF20184_06990.
Step 5: dTMP <=> dTDP. ATP + dTMP <=> ADP + dTDP (R02094, EC 2.7.4.9). Catalysed by dTMP kinase: LF20184_09665.
Step 6: dTDP <=> dTTP. Reaction R02093. No gene is listed for this step.

[Adenine ribonucleotide biosynthesis, IMP => ADP,ATP (module M00049, partly present)]
Step 1: IMP <=> N6-(1,2-Dicarboxyethyl)-AMP. GTP + IMP + L-Aspartate <=> GDP + Orthophosphate + N6-(1,2-Dicarboxyethyl)-AMP (R01135, EC 6.3.4.4). Catalysed by adenylosuccinate synthase: LF20184_00370.
Step 2: N6-(1,2-Dicarboxyethyl)-AMP <=> AMP. N6-(1,2-Dicarboxyethyl)-AMP <=> Fumarate + AMP (R01083, EC 4.3.2.2). Catalysed by adenylosuccinate lyase: LF20184_02900, LF20184_12025.
Step 3: AMP <=> ADP. ATP + AMP <=> 2 ADP (R00127, EC 2.7.4.3). Catalysed by adenylate kinase: LF20184_10215.
Step 4: ADP <=> ATP. Reaction R00331. No gene is listed for this step.

[Pyrimidine ribonucleotide biosynthesis, UMP => UDP/UTP,CDP/CTP (module M00052, partly present)]
Step 1: UMP <=> UDP. ATP + UMP <=> ADP + UDP (R00158, EC 2.7.4.22). Catalysed by uridylate kinase: LF20184_05595.
Step 2: UDP <=> UTP. Reaction R00156. No gene is listed for this step.
Step 3: UTP <=> CTP. ATP + UTP + Ammonia <=> ADP + Orthophosphate + CTP (R00571, EC 6.3.4.2). Catalysed by CTP synthase: LF20184_10505. Alternatively: ATP + UTP + L-Glutamine + H2O <=> ADP + Orthophosphate + CTP + L-Glutamate (R00573, EC 6.3.4.2). Catalysed by CTP synthase: LF20184_10505.
Step 4: CTP <=> CDP. Reaction R00570. No gene is listed for this step.

[Cysteine biosynthesis, methionine => cysteine (module M00609, partly present)]
Step 1: L-Methionine <=> S-Adenosyl-L-methionine. Orthophosphate + Diphosphate + S-Adenosyl-L-methionine <=> ATP + L-Methionine + H2O (R00177, EC 2.5.1.6). Catalysed by S-adenosylmethionine synthetase: LF20184_04455.
Step 2: S-Adenosyl-L-methionine <=> S-Adenosyl-L-homocysteine. Reaction R10404. No gene is listed for this step.
Step 3: S-Adenosyl-L-homocysteine <=> S-Ribosyl-L-homocysteine. S-Adenosyl-L-homocysteine + H2O <=> S-Ribosyl-L-homocysteine + Adenine (R00194, EC 3.2.2.9). Catalysed by adenosylhomocysteine nucleosidase: LF20184_07815.
Step 4: S-Ribosyl-L-homocysteine <=> L-Homocysteine. S-Ribosyl-L-homocysteine <=> (S)-4,5-Dihydroxypentane-2,3-dione + L-Homocysteine (R01291, EC 4.4.1.21). Catalysed by S-ribosylhomocysteine lyase: LF20184_05370.
Step 5: L-Homocysteine <=> L-Cystathionine. Reaction R10305. No gene is listed for this step.
Step 6: L-Cystathionine <=> L-Cysteine. Reaction R01001. No gene is listed for this step.

[Serine biosynthesis, glycerate-3P => serine (module M00020, partly present)]
Step 1: 3-Phospho-D-glycerate <=> 3-Phosphonooxypyruvate. 3-Phospho-D-glycerate + NAD+ <=> 3-Phosphonooxypyruvate + NADH + H+ (R01513, EC 1.1.1.95). Catalysed by D-3-phosphoglycerate dehydrogenase / 2-oxoglutarate reductase: LF20184_05495.
Step 2: 3-Phosphonooxypyruvate <=> O-Phospho-L-serine. O-Phospho-L-serine + 2-Oxoglutarate <=> 3-Phosphonooxypyruvate + L-Glutamate (R04173, EC 2.6.1.52). Catalysed by phosphoserine aminotransferase: LF20184_05490.
Step 3: O-Phospho-L-serine <=> L-Serine. Reaction R00582. No gene is listed for this step.

[Further reactions]
Acetoacetyl-[acp] <=> (3R)-3-Hydroxybutanoyl-[acyl-carrier protein]. (3R)-3-Hydroxybutanoyl-[acyl-carrier protein] + NADP+ <=> Acetoacetyl-[acp] + NADPH + H+ (R04533, EC 1.1.1.100). Catalysed by 3-oxoacyl-[acyl-carrier protein] reductase: LF20184_03665.
But-2-enoyl-[acyl-carrier protein] <=> Butyryl-[acp]. Butyryl-[acp] + NAD+ <=> But-2-enoyl-[acyl-carrier protein] + NADH + H+ (R04429, EC 1.3.1.9). Catalysed by enoyl-[acyl-carrier protein] reductase / trans-2-enoyl-CoA reductase (NAD+): LF20184_11975.
3-Oxohexanoyl-[acp] <=> (3R)-3-Hydroxyhexanoyl-[acyl-carrier protein]. (3R)-3-Hydroxyhexanoyl-[acyl-carrier protein] + NADP+ <=> 3-Oxohexanoyl-[acp] + NADPH + H+ (R04953, EC 1.1.1.100). Catalysed by 3-oxoacyl-[acyl-carrier protein] reductase: LF20184_03665.
trans-Hex-2-enoyl-[acp] <=> Hexanoyl-[acp]. Hexanoyl-[acp] + NAD+ <=> trans-Hex-2-enoyl-[acp] + NADH + H+ (R04955, EC 1.3.1.9). Catalysed by enoyl-[acyl-carrier protein] reductase / trans-2-enoyl-CoA reductase (NAD+): LF20184_11975.
3-Oxooctanoyl-[acp] <=> (3R)-3-Hydroxyoctanoyl-[acyl-carrier protein]. (3R)-3-Hydroxyoctanoyl-[acyl-carrier protein] + NADP+ <=> 3-Oxooctanoyl-[acp] + NADPH + H+ (R04536, EC 1.1.1.100). Catalysed by 3-oxoacyl-[acyl-carrier protein] reductase: LF20184_03665.
trans-Oct-2-enoyl-[acp] <=> Octanoyl-[acp]. Octanoyl-[acp] + NAD+ <=> trans-Oct-2-enoyl-[acp] + NADH + H+ (R04958, EC 1.3.1.9). Catalysed by enoyl-[acyl-carrier protein] reductase / trans-2-enoyl-CoA reductase (NAD+): LF20184_11975.
3-Oxodecanoyl-[acp] <=> (3R)-3-Hydroxydecanoyl-[acyl-carrier protein]. (3R)-3-Hydroxydecanoyl-[acyl-carrier protein] + NADP+ <=> 3-Oxodecanoyl-[acp] + NADPH (R04534, EC 1.1.1.100). Catalysed by 3-oxoacyl-[acyl-carrier protein] reductase: LF20184_03665.
trans-Dec-2-enoyl-[acp] <=> Decanoyl-[acp]. Decanoyl-[acp] + NAD+ <=> trans-Dec-2-enoyl-[acp] + NADH + H+ (R04961, EC 1.3.1.9). Catalysed by enoyl-[acyl-carrier protein] reductase / trans-2-enoyl-CoA reductase (NAD+): LF20184_11975.
3-Oxododecanoyl-[acp] <=> (3R)-3-Hydroxydodecanoyl-[acyl-carrier protein]. (3R)-3-Hydroxydodecanoyl-[acyl-carrier protein] + NADP+ <=> 3-Oxododecanoyl-[acp] + NADPH + H+ (R04964, EC 1.1.1.100). Catalysed by 3-oxoacyl-[acyl-carrier protein] reductase: LF20184_03665.
trans-Dodec-2-enoyl-[acp] <=> Dodecanoyl-[acyl-carrier protein]. Dodecanoyl-[acyl-carrier protein] + NAD+ <=> trans-Dodec-2-enoyl-[acp] + NADH + H+ (R04724, EC 1.3.1.9). Catalysed by enoyl-[acyl-carrier protein] reductase / trans-2-enoyl-CoA reductase (NAD+): LF20184_11975.
3-Oxotetradecanoyl-[acp] <=> (3R)-3-Hydroxytetradecanoyl-[acyl-carrier protein]. (3R)-3-Hydroxytetradecanoyl-[acyl-carrier protein] + NADP+ <=> 3-Oxotetradecanoyl-[acp] + NADPH + H+ (R04566, EC 1.1.1.100). Catalysed by 3-oxoacyl-[acyl-carrier protein] reductase: LF20184_03665.
trans-Tetradec-2-enoyl-[acp] <=> Tetradecanoyl-[acp]. Tetradecanoyl-[acp] + NAD+ <=> trans-Tetradec-2-enoyl-[acp] + NADH + H+ (R04966, EC 1.3.1.9). Catalysed by enoyl-[acyl-carrier protein] reductase / trans-2-enoyl-CoA reductase (NAD+): LF20184_11975.
3-Oxohexadecanoyl-[acp] <=> (3R)-3-Hydroxypalmitoyl-[acyl-carrier protein]. (3R)-3-Hydroxypalmitoyl-[acyl-carrier protein] + NADP+ <=> 3-Oxohexadecanoyl-[acp] + NADPH + H+ (R04543, EC 1.1.1.100). Catalysed by 3-oxoacyl-[acyl-carrier protein] reductase: LF20184_03665.
trans-Hexadec-2-enoyl-[acp] <=> Hexadecanoyl-[acp]. Hexadecanoyl-[acp] + NAD+ <=> trans-Hexadec-2-enoyl-[acp] + NADH + H+ (R04969, EC 1.3.1.9). Catalysed by enoyl-[acyl-carrier protein] reductase / trans-2-enoyl-CoA reductase (NAD+): LF20184_11975.
3-Oxohexanoyl-CoA <=> Butanoyl-CoA + Acetyl-CoA. Acetyl-CoA + Butanoyl-CoA <=> CoA + 3-Oxohexanoyl-CoA (R01177, EC 2.3.1.9). Catalysed by acetyl-CoA C-acetyltransferase: LF20184_03140.
Crotonoyl-CoA <=> (S)-3-Hydroxybutanoyl-CoA. (S)-3-Hydroxybutanoyl-CoA <=> Crotonoyl-CoA + H2O (R03026, EC 4.2.1.150). Catalysed by short-chain-enoyl-CoA hydratase: LF20184_11985.
Acetyl-CoA <=> Malonyl-CoA. ATP + Acetyl-CoA + HCO3- <=> ADP + Orthophosphate + Malonyl-CoA (R00742, EC 6.4.1.2). Catalysed by acetyl-CoA carboxylase, biotin carboxylase subunit: LF20184_10080; acetyl-CoA carboxylase biotin carboxyl carrier protein: LF20184_10085.
Fumarate <=> (S)-Malate. (S)-Malate <=> Fumarate + H2O (R01082, EC 4.2.1.2). Catalysed by fumarate hydratase, class II: LF20184_10035.
2-Hydroxymuconate <=> gamma-Oxalocrotonate (R03966, EC 5.3.2.6). Catalysed by 4-oxalocrotonate tautomerase: LF20184_06540.
Acetaldehyde <=> Acetyl-CoA. Acetaldehyde + CoA + NAD+ <=> Acetyl-CoA + NADH + H+ (R00228, EC 1.2.1.10). Catalysed by acetaldehyde dehydrogenase / alcohol dehydrogenase: LF20184_08965.
2-Hydroxy-5-methyl-cis,cis-muconate <=> 2-Oxo-5-methyl-cis-muconate (R05389, EC 5.3.2.6). Catalysed by 4-oxalocrotonate tautomerase: LF20184_06540.
Pyruvate <=> Phosphoenolpyruvate. ATP + Pyruvate + H2O <=> AMP + Phosphoenolpyruvate + Orthophosphate (R00199, EC 2.7.9.2). Catalysed by pyruvate, water dikinase: LF20184_06730.
(R)-3-Hydroxybutanoyl-CoA <=> Crotonoyl-CoA. (R)-3-Hydroxybutanoyl-CoA <=> Crotonoyl-CoA + H2O (R03027, EC 4.2.1.55). Catalysed by 3-hydroxybutyryl-CoA dehydratase: LF20184_11990.
2-Oxoglutarate <=> L-Glutamate. L-Glutamate + NADP+ + H2O <=> 2-Oxoglutarate + Ammonia + NADPH + H+ (R00248, EC 1.4.1.4). Catalysed by glutamate dehydrogenase (NADP+): LF20184_08930.
Dihydropteroate <=> Dihydrofolate. ATP + Dihydropteroate + L-Glutamate <=> ADP + Orthophosphate + Dihydrofolate (R02237, EC 6.3.2.12, 6.3.2.17). Catalysed by dihydrofolate synthase / folylpolyglutamate synthase: LF20184_07950.
Dihydrofolate <=> Tetrahydrofolate. Tetrahydrofolate + NAD+ <=> Dihydrofolate + NADH + H+ (R00936, EC 1.5.1.3). Catalysed by dihydrofolate reductase: LF20184_06985.
Dihydrofolate <=> Tetrahydrofolate. Tetrahydrofolate + NADP+ <=> Dihydrofolate + NADPH + H+ (R00939, EC 1.5.1.3). Catalysed by dihydrofolate reductase: LF20184_06985.
5'-Methylthioadenosine <=> 5-Methylthio-D-ribose. 5'-Methylthioadenosine + H2O <=> Adenine + 5-Methylthio-D-ribose (R01401, EC 3.2.2.9). Catalysed by adenosylhomocysteine nucleosidase: LF20184_07815.
Pyruvate <=> (S)-2-Acetolactate. (S)-2-Acetolactate + CO2 <=> 2 Pyruvate (R00226, EC 2.2.1.6). Catalysed by acetolactate synthase I/II/III large subunit: LF20184_02440.
3-Methyl-2-oxobutanoic acid <=> L-Valine. L-Valine + 2-Oxoglutarate <=> 3-Methyl-2-oxobutanoic acid + L-Glutamate (R01214, EC 2.6.1.42). Catalysed by branched-chain amino acid aminotransferase: LF20184_03165.
2-Oxobutanoate <=> (S)-2-Aceto-2-hydroxybutanoate. Pyruvate + 2-Oxobutanoate <=> (S)-2-Aceto-2-hydroxybutanoate + CO2 (R08648, EC 2.2.1.6). Catalysed by acetolactate synthase I/II/III large subunit: LF20184_02440.
(S)-3-Methyl-2-oxopentanoic acid <=> L-Isoleucine. L-Isoleucine + 2-Oxoglutarate <=> (S)-3-Methyl-2-oxopentanoic acid + L-Glutamate (R02199, EC 2.6.1.42). Catalysed by branched-chain amino acid aminotransferase: LF20184_03165.
5-Oxopentanoate <=> Glutarate. 5-Oxopentanoate + NAD+ + H2O <=> Glutarate + NADH + H+ (R02401, EC 1.2.1.20). Catalysed by succinate-semialdehyde dehydrogenase / glutarate-semialdehyde dehydrogenase: LF20184_12190.
2-Succinylbenzoate <=> 2-Succinylbenzoyl-CoA. ATP + 2-Succinylbenzoate + CoA <=> AMP + Diphosphate + 2-Succinylbenzoyl-CoA (R04030, EC 6.2.1.26). Catalysed by o-succinylbenzoate---CoA ligase: LF20184_02040.
1,4-Dihydroxy-2-naphthoyl-CoA <=> 1,4-Dihydroxy-2-naphthoate. 1,4-Dihydroxy-2-naphthoyl-CoA + H2O <=> 1,4-Dihydroxy-2-naphthoate + CoA (R07262, EC 3.1.2.28). Catalysed by 1,4-dihydroxy-2-naphthoyl-CoA hydrolase: LF20184_02045.
D-Glycerate <=> 2-Phospho-D-glycerate. D-Glycerate + ATP <=> 2-Phospho-D-glycerate + ADP (R08572, EC 2.7.1.165). Catalysed by glycerate 2-kinase: LF20184_01840, LF20184_07320.
L-Glutamate <=> L-Glutamyl-tRNA(Glu). tRNA(Glu) + L-Glutamate + ATP <=> L-Glutamyl-tRNA(Glu) + Diphosphate + AMP (R05578, EC 6.1.1.24). Catalysed by nondiscriminating glutamyl-tRNA synthetase: LF20184_09770.
2-Phosphoglycolate <=> Glycolate. 2-Phosphoglycolate + H2O <=> Glycolate + Orthophosphate (R01334, EC 3.1.3.18). Catalysed by phosphoglycolate phosphatase: LF20184_10760, LF20184_11115.
Glycine <=> Ammonia. Glycine + Tetrahydrofolate + NAD+ <=> 5,10-Methylenetetrahydrofolate + Ammonia + CO2 + NADH + H+ (R01221, EC 1.4.1.27). Catalysed by dihydrolipoyl dehydrogenase: LF20184_07740.
3-Ketoglutaryl-[acp] methyl ester <=> 3-Hydroxyglutaryl-[acp] methyl ester. 3-Ketoglutaryl-[acp] methyl ester + NADPH + H+ <=> 3-Hydroxyglutaryl-[acp] methyl ester + NADP+ (R10116, EC 1.1.1.100). Catalysed by 3-oxoacyl-[acyl-carrier protein] reductase: LF20184_03665.
3-Ketopimeloyl-[acp] methyl ester <=> 3-Hydroxypimeloyl-[acp] methyl ester. 3-Ketopimeloyl-[acp] methyl ester + NADPH + H+ <=> 3-Hydroxypimeloyl-[acp] methyl ester + NADP+ (R10120, EC 1.1.1.100). Catalysed by 3-oxoacyl-[acyl-carrier protein] reductase: LF20184_03665.
Adenylyl-[sulfur-carrier protein] <=> Thiocarboxy-[sulfur-carrier protein]. [Enzyme]-S-sulfanylcysteine + Adenylyl-[sulfur-carrier protein] + Reduced acceptor <=> AMP + Thiocarboxy-[sulfur-carrier protein] + [Enzyme]-cysteine + Acceptor (R07461, EC 2.8.1.4). Catalysed by tRNA uracil 4-sulfurtransferase: LF20184_07960.
4-Amino-2-methyl-5-(phosphooxymethyl)pyrimidine <=> 4-Amino-5-hydroxymethyl-2-methylpyrimidine diphosphate. ATP + 4-Amino-2-methyl-5-(phosphooxymethyl)pyrimidine <=> ADP + 4-Amino-5-hydroxymethyl-2-methylpyrimidine diphosphate (R04509, EC 2.7.4.7). Catalysed by hydroxymethylpyrimidine/phosphomethylpyrimidine kinase: LF20184_00130, LF20184_12405.
1,4-Dihydroxy-2-naphthoate + all-trans-Polyprenyl diphosphate <=> Demethylmenaquinol. all-trans-Polyprenyl diphosphate + 1,4-Dihydroxy-2-naphthoate <=> Demethylmenaquinol + Diphosphate + CO2 (R10757, EC 2.5.1.74). Catalysed by 1,4-dihydroxy-2-naphthoate polyprenyltransferase: LF20184_00170, LF20184_04905.
Demethylmenaquinol <=> Menaquinol. Demethylmenaquinol + S-Adenosyl-L-methionine <=> Menaquinol + S-Adenosyl-L-homocysteine (R09736, EC 2.1.1.163). Catalysed by demethylmenaquinone methyltransferase / 2-methoxy-6-polyprenyl-1,4-benzoquinol methylase: LF20184_11510.
2-Methoxy-6-all-trans-polyprenyl-1,4-benzoquinol <=> 5-Methoxy-2-methyl-3-(all-trans-polyprenyl)benzene-1,4-diol. S-Adenosyl-L-methionine + 2-Methoxy-6-all-trans-polyprenyl-1,4-benzoquinol <=> S-Adenosyl-L-homocysteine + 5-Methoxy-2-methyl-3-(all-trans-polyprenyl)benzene-1,4-diol (R09737, EC 2.1.1.201). Catalysed by demethylmenaquinone methyltransferase / 2-methoxy-6-polyprenyl-1,4-benzoquinol methylase: LF20184_11510.
Cob(II)yrinate a,c diamide <=> Adenosyl cobyrinate a,c diamide. 2 ATP + 2 Cob(II)yrinate a,c diamide + [Reduced NADPH---hemoprotein reductase] <=> 2 Triphosphate + 2 Adenosyl cobyrinate a,c diamide + [Oxidized NADPH---hemoprotein reductase] (R12184, EC 2.5.1.17). Catalysed by cob(I)alamin adenosyltransferase: LF20184_08640.
4-Methylbenzyl alcohol <=> p-Tolualdehyde. 4-Methylbenzyl alcohol + NAD+ <=> p-Tolualdehyde + NADH + H+ (R05282, EC 1.1.1.90). Catalysed by aryl-alcohol dehydrogenase: LF20184_07140.
2-Methylbenzyl alcohol <=> 2-Methylbenzaldehyde. 2-Methylbenzyl alcohol + NAD+ <=> 2-Methylbenzaldehyde + NADH + H+ (R05348, EC 1.1.1.90). Catalysed by aryl-alcohol dehydrogenase: LF20184_07140.
3-Methylbenzyl alcohol <=> 3-Methylbenzaldehyde. 3-Methylbenzyl alcohol + NAD+ <=> 3-Methylbenzaldehyde + NADH + H+ (R05347, EC 1.1.1.90). Catalysed by aryl-alcohol dehydrogenase: LF20184_07140.
Nicotinate D-ribonucleotide <=> Deamino-NAD+. ATP + Nicotinate D-ribonucleotide <=> Diphosphate + Deamino-NAD+ (R03005, EC 2.7.7.18). Catalysed by nicotinate-nucleotide adenylyltransferase: nadD (LF20184_05080), LF20184_08380.
Deamino-NAD+ <=> NAD+. ATP + Deamino-NAD+ + Ammonia <=> AMP + Diphosphate + NAD+ (R00189, EC 6.3.1.5). Catalysed by NAD+ synthase: LF20184_02770.
L-Leucine <=> 4-Methyl-2-oxopentanoate. L-Leucine + 2-Oxoglutarate <=> 4-Methyl-2-oxopentanoate + L-Glutamate (R01090, EC 2.6.1.42). Catalysed by branched-chain amino acid aminotransferase: LF20184_03165.
Enzyme N6-(dihydrolipoyl)lysine <=> Enzyme N6-(lipoyl)lysine. Enzyme N6-(dihydrolipoyl)lysine + NAD+ <=> Enzyme N6-(lipoyl)lysine + NADH + H+ (R07618, EC 1.8.1.4). Catalysed by dihydrolipoyl dehydrogenase: LF20184_07740.
D-Fructose 6-phosphate <=> D-Mannose 6-phosphate. D-Mannose 6-phosphate <=> D-Fructose 6-phosphate (R00772, EC 5.3.1.8). Catalysed by mannose-6-phosphate isomerase: LF20184_09550.
D-Glyceraldehyde 3-phosphate + Pyruvate <=> 1-Deoxy-D-xylulose 5-phosphate. Pyruvate + D-Glyceraldehyde 3-phosphate <=> 1-Deoxy-D-xylulose 5-phosphate + CO2 (R05636, EC 2.2.1.7). Catalysed by 1-deoxy-D-xylulose-5-phosphate synthase: LF20184_00245.
Anthraniloyl-CoA <=> 2-Methylquinolin-4-ol. Anthraniloyl-CoA + 2 Malonyl-CoA <=> 2-Methylquinolin-4-ol + 3 CO2 + 3 CoA (R12049, EC 2.3.1.-). Catalysed by acyl carrier protein: LF20184_05420.
Indoleglycerol phosphate <=> Indole. Indoleglycerol phosphate <=> Indole + D-Glyceraldehyde 3-phosphate (R02340, EC 4.2.1.20). Catalysed by tryptophan synthase alpha chain: LF20184_10100; tryptophan synthase beta chain: LF20184_10105.
2-Dehydropantoate <=> (R)-Pantoate. (R)-Pantoate + NADP+ <=> 2-Dehydropantoate + NADPH + H+ (R02472, EC 1.1.1.169). Catalysed by 2-dehydropantoate 2-reductase: LF20184_11565.
Nitric oxide <=> Nitrous oxide. 2 Nitric oxide + 2 Ferrocytochrome c + 2 H+ <=> Nitrous oxide + 2 Ferricytochrome c + H2O (R00294, EC 1.7.2.5). Catalysed by nitric oxide reductase subunit B: LF20184_05905.
